Glycolysis / Gluconeogenesis in Oribacterium sinus F0268
Subsystem of EMBL GEMs Oribacterium sinus F0268, a genome-scale metabolic model of Oribacterium sinus F0268. It holds 21 reactions and 26 genes.
The model file names no subsystems; reactions are grouped by the subsystem or pathway that their identifiers have in BiGG, VMH, KEGG or MetaCyc, so a group may be only a fragment of its pathway.

reaction | equation | compartment | EC | gene rule | PMID
ALCD2y: Alcohol dehydrogenase (ethanol, NADP) | Ethanol + Nicotinamide adenine dinucleotide phosphate <=> Acetaldehyde + H+ + Nicotinamide adenine dinucleotide phosphate - reduced | cytosol | 1.1.1.1, 1.1.1.184, 1.1.1.2 | WP_007157632.1 | -
ENO: Enolase | D-Glycerate 2-phosphate <=> H2O + Phosphoenolpyruvate | cytosol | 4.2.1.11 | eno | -
PYK: Pyruvate kinase | ADP + H+ + Phosphoenolpyruvate => ATP + Pyruvate | cytosol | 2.7.1.40 | WP_007156479.1 | -
LDH_L: L-lactate dehydrogenase | L-Lactate + Nicotinamide adenine dinucleotide <=> H+ + Nicotinamide adenine dinucleotide - reduced + Pyruvate | cytosol | 1.1.1.27 | HNQ46_RS00170 | -
PPS: Phosphoenolpyruvate synthase | ATP + H2O + Pyruvate => AMP + 2 H+ + Phosphoenolpyruvate + Phosphate | cytosol | 2.7.9.2 | WP_007157216.1 | -
GCCc: Glycine-cleavage complex | Nicotinamide adenine dinucleotide + Dihydrolipolprotein => H+ + Nicotinamide adenine dinucleotide - reduced + Lipoylprotein | cytosol | 1.8.1.4 | WP_007158094.1 or WP_040648681.1 | -
PGM: Phosphoglycerate mutase | D-Glycerate 2-phosphate <=> 3-Phospho-D-glycerate | cytosol | 5.4.2.12 | HNQ46_RS10845 or gpmI | -
PGK: Phosphoglycerate kinase | 3-Phospho-D-glycerate + ATP <=> 3-Phospho-D-glyceroyl phosphate + ADP | cytosol | 2.7.2.3 | WP_040648449.1 | -
GAPD: Glyceraldehyde-3-phosphate dehydrogenase | Glyceraldehyde 3-phosphate + Nicotinamide adenine dinucleotide + Phosphate <=> 3-Phospho-D-glyceroyl phosphate + H+ + Nicotinamide adenine dinucleotide - reduced | cytosol | 1.2.1.59 | gap | -
FBA: Fructose-bisphosphate aldolase | D-Fructose 1,6-bisphosphate <=> Dihydroxyacetone phosphate + Glyceraldehyde 3-phosphate | cytosol | 4.1.2.13 | WP_007157476.1 or WP_007157894.1 or fba | -
TPI: Triose-phosphate isomerase | Dihydroxyacetone phosphate <=> Glyceraldehyde 3-phosphate | cytosol | 5.3.1.1 | WP_007155863.1 | -
FBP: Fructose-bisphosphatase | D-Fructose 1,6-bisphosphate + H2O => D-Fructose 6-phosphate + Phosphate | cytosol | 3.1.3.11 | WP_040648289.1 | -
PFK: Phosphofructokinase | ATP + D-Fructose 6-phosphate => ADP + D-Fructose 1,6-bisphosphate + H+ | cytosol | 2.7.1.11 | WP_007156648.1 or WP_007158338.1 | -
PGI: Glucose-6-phosphate isomerase | D-Glucose 6-phosphate <=> D-Fructose 6-phosphate | cytosol | 5.3.1.9 | WP_007156451.1 | -
G6PP: Glucose-6-phosphate phosphatase | D-Glucose 6-phosphate + H2O => D-Glucose + Phosphate | cytosol | 3.1.3.9 | WP_007158289.1 | -
HEX1: Hexokinase (D-glucose:ATP) | ATP + D-Glucose => ADP + D-Glucose 6-phosphate + H+ | cytosol | 2.7.1.2 | HNQ46_RS00135 or WP_007156774.1 | -
GLBRAN2: 1,4-alpha-glucan branching enzyme (glycogen -> bglycogen) | Glycogen => Branching glycogen | cytosol | 2.4.1.18 | WP_007157390.1 | -
GLCP2: Glycogen phosphorylase | Branching glycogen + Phosphate => D-Glucose 1-phosphate | cytosol | 2.4.1.1 | WP_007156500.1 | -
GLGC: Glucose-1-phosphate adenylyltransferase | ATP + D-Glucose 1-phosphate + H+ => ADPglucose + Diphosphate | cytosol | 2.7.7.27 | glgD or WP_040648599.1 | -
GLCS1: Glycogen synthase (ADPGlc) | ADPglucose => ADP + Glycogen + H+ | cytosol | 2.4.1.21 | - | -
GLCP: Glycogen phosphorylase | Glycogen + Phosphate => D-Glucose 1-phosphate | cytosol | - | WP_007156500.1 or WP_007157390.1 | -